AGORA2 Escherichia coli 97 0007: Glycolysis/gluconeogenesis
Organism: Escherichia coli 97 0007
40 reactions and 71 genes.

reaction | equation | compartment | EC | gene rule | PMID
6PHBG: 6-phospho-beta-glucosidase | H2O + Salicin 6-phosphate → 2-(Hydroxymethyl)phenol + D-Glucose 6-phosphate | cytosol | 3.2.1.86 | WP_000110348.1 or BD66_RS08035 or WP_001310226.1 or WP_000078748.1 | -
G6PI: alpha-D-Glucose 6-phosphate ketol-isomerase | D-Glucose 6-phosphate ⇌ beta-D-glucose 6-phosphate | cytosol | 5.3.1.9 | WP_000789986.1 or BD66_RS02130 | -
G6PI3: beta-D-Glucose 6-phosphate ketol-isomerase | beta-D-glucose 6-phosphate ⇌ D-Fructose 6-phosphate | cytosol | 5.3.1.9 | BD66_RS02130 or WP_000789986.1 | -
PFK: Phosphofructokinase | ATP + D-Fructose 6-phosphate → ADP + D-Fructose 1,6-bisphosphate + H+ | cytosol | 2.7.1.11 | BD66_RS13945 or BD66_RS02655 | -
FBA: Fructose-Bisphosphate Aldolase | D-Fructose 1,6-bisphosphate ⇌ Dihydroxyacetone phosphate + Glyceraldehyde 3-phosphate | cytosol | 4.1.2.13 | (BD66_RS07925 or BD66_RS28675) or BD66_RS12030 or WP_000440775.1 | -
TPI: Triose-Phosphate Isomerase | Dihydroxyacetone phosphate ⇌ Glyceraldehyde 3-phosphate | cytosol | 5.3.1.1 | BD66_RS02640 | -
GAPD: Glyceraldehyde-3-Phosphate Dehydrogenase | Glyceraldehyde 3-phosphate + NAD+ + phosphate ⇌ 3-Phospho-D-glyceroyl phosphate + H+ + NADH | cytosol | 1.2.1.12, 1.2.1.59 | BD66_RS15135 or BD66_RS13655 | -
ACYP: Acylphosphatase | 3-Phospho-D-glyceroyl phosphate + H2O → 3-Phospho-D-glycerate + H+ + phosphate | cytosol | 3.6.1.7 | BD66_RS18065 | -
PGK: Phosphoglycerate Kinase | 3-Phospho-D-glycerate + ATP ⇌ 3-Phospho-D-glyceroyl phosphate + ADP | cytosol | 2.7.2.3 | WP_001301560.1 or BD66_RS07920 | -
DPGM: Diphosphoglyceromutase | 3-Phospho-D-glyceroyl phosphate ⇌ 2,3-bisphosphonato-D-glycerate(5-) + H+ | cytosol | 5.4.2.4 | BD66_RS23035 | -
GAPD_NADP: D-Glyceraldehyde-3-phosphate:NADP+ oxidoreductase(phosphorylating) | Glyceraldehyde 3-phosphate + NADP+ + phosphate ⇌ 3-Phospho-D-glyceroyl phosphate + H+ + NADPH | cytosol | 1.2.1.13, 1.2.1.59 | BD66_RS14825 | -
PGM: Phosphoglycerate Mutase | D-Glycerate 2-phosphate ⇌ 3-Phospho-D-glycerate | cytosol | 5.4.2.1, 5.4.2.11, 5.4.2.12 | (BD66_RS19240 or BD66_RS00390) or (WP_000116565.1 or BD66_RS04285) | -
FBP: Fructose-Bisphosphatase | D-Fructose 1,6-bisphosphate + H2O → D-Fructose 6-phosphate + phosphate | cytosol | 3.1.3.11 | (BD66_RS07875 or BD66_RS02615) or BD66_RS01080 or BD66_RS17300 | -
PGI: Glucose-6-Phosphate Isomerase | D-Glucose 6-phosphate ⇌ D-Fructose 6-phosphate | cytosol | 5.3.1.9 | WP_000789986.1 or BD66_RS02130 | -
PGMT2: phosphoglucomutase | beta D-Glucose 1-phosphate ⇌ beta-D-glucose 6-phosphate | cytosol | 5.4.2.2 | (WP_000775783.1 or BD66_RS15405) or (WP_000775783.1 or BD66_RS15405) | -
PGMT: Phosphoglucomutase | D-Glucose 1-phosphate ⇌ D-Glucose 6-phosphate | cytosol | 5.4.2.2, 5.4.2.5, 5.4.2.8 | BD66_RS19560 or (BD66_RS15405 or WP_000775783.1) | -
6PHBG2: Salicin 6 phosphate glucohydrolase | H2O + Salicin 6-phosphate → 2-(Hydroxymethyl)phenol + beta-D-glucose 6-phosphate | cytosol | 3.2.1.86 | BD66_RS09025 or (BD66_RS08035 or WP_000110348.1 or WP_000078748.1 or WP_001310226.1) or (WP_001310226.1 or WP_000078748.1 or WP_000110348.1 or BD66_RS08035) | -
AB6PGH: Arbutin 6-phosphate glucohydrolase | Arbutin 6-phosphate + H2O → D-Glucose 6-phosphate + Hydroquinone | cytosol | 3.2.1.86 | BD66_RS08035 or WP_000110348.1 or WP_000078748.1 or WP_001310226.1 | -
AB6PGH2: Arbutin 6-phosphate glucohydrolase | Arbutin 6-phosphate + H2O → beta-D-glucose 6-phosphate + Hydroquinone | cytosol | 3.2.1.86 | BD66_RS09025 or (WP_001310226.1 or WP_000078748.1 or BD66_RS08035 or WP_000110348.1) or (WP_000110348.1 or BD66_RS08035 or WP_001310226.1 or WP_000078748.1) | -
AHPPM: alpha-D-Hexose 1-phosphate 1,6-phosphomutase | alpha-D-Hexose 1-phosphate ⇌ alpha-D-Hexose 6-phosphate | cytosol | - | BD66_RS15405 or WP_000775783.1 | -
ALCD2x: alcohol dehydrogenase (ethanol) | Ethanol + NAD+ ⇌ Acetaldehyde + H+ + NADH | cytosol | 1.1.1.1, 1.1.1.71 | (BD66_RS04830 or BD66_RS00955 or BD66_RS21185 or BD66_RS04385 or BD66_RS15970) or (BD66_RS04385 or BD66_RS15970 or BD66_RS00955 or BD66_RS04830 or BD66_RS21185) | -
ALDD2x: Aldehyde Dehydrogenase (Acetaldehyde, NAD) | Acetaldehyde + H2O + NAD+ → Acetate + 2 H+ + NADH | cytosol | 1.2.1.3, 1.2.1.5 | WP_000153502.1 or WP_001301920.1 or WP_000048659.1 or WP_001075665.1 or WP_000115947.1 | -
ACS: Acetyl Coenzyme A Synthetase | Acetate + ATP + CoA → Acetyl-CoA + AMP + Diphosphate | cytosol | 6.2.1.1 | WP_000078217.1 or BD66_RS01895 | -
PDHbr: pyruvate dehydrogenase (dihydrolipoamide) reversible | S-Acetyldihydrolipoamide + CoA ⇌ Acetyl-CoA + dihydrolipoamide | cytosol | 2.3.1.12 | BD66_RS22310 | -
PDHc: pyruvate dehydrogenase (dihydrolipoamide dehydrogenase) | dihydrolipoamide + NAD+ → H+ + lipoamide + NADH | cytosol | 1.8.1.4 | BD66_RS22305 or BD66_RS22305 or BD66_RS21340 | -
ALDD8x: aldehyde dehydrogenase D glyceraldehyde NAD | D-Glyceraldehyde + H2O + NAD+ → D-glycerate + 2 H+ + NADH | cytosol | - | WP_001075665.1 or WP_000048659.1 or WP_000115947.1 or WP_000153502.1 or WP_001301920.1 | -
BGLA1: 6-phospho-beta-glucosidase | 6-Phospho-beta-D-glucosyl-(1,4)-D-glucose + H2O → D-Glucose 6-phosphate + D-glucose | cytosol | 3.2.1.86 | (WP_001310226.1 or WP_000078748.1 or WP_000110348.1 or BD66_RS08035) or (WP_001310226.1 or WP_000078748.1 or BD66_RS08035 or WP_000110348.1) | -
GALM1r: aldose 1-epimerase (glucose), reversible | beta D-glucose ⇌ D-glucose | cytosol | 5.1.3.3 | (WP_009632057.1 or BD66_RS19235 or WP_001167549.1) or BD66_RS19220 | -
HEX1: Hexokinase (D-Glucose:ATP) | ATP + D-glucose → ADP + D-Glucose 6-phosphate + H+ | cytosol | 2.7.1.1, 2.7.1.2 | BD66_RS23420 or WP_000170346.1 | -
ENO: Enolase | D-Glycerate 2-phosphate ⇌ H2O + Phosphoenolpyruvate | cytosol | 4.2.1.11 | (BD66_RS08700 or WP_000036723.1) or (BD66_RS11140 or WP_009631208.1) | -
PYK: Pyruvate Kinase | ADP + H+ + Phosphoenolpyruvate → ATP + Pyruvate | cytosol | 2.7.1.40 | WP_000091169.1 or BD66_RS14185 or BD66_RS13265 | -
LDH_L: L-Lactate Dehydrogenase | L-lactate + NAD+ ⇌ H+ + NADH + Pyruvate | cytosol | 1.1.1.27 | BD66_RS04320 or BD66_RS04320 | -
PPS: phosphoenolpyruvate synthase | ATP + H2O + Pyruvate → AMP + 2 H+ + Phosphoenolpyruvate + phosphate | cytosol | 2.7.9.2 | BD66_RS14045 or WP_000069325.1 | -
FRUK: fructose-1-phosphate kinase | ATP + D-Fructose 1-phosphate → ADP + D-Fructose 1,6-bisphosphate + H+ | cytosol | 2.7.1.56 | ((BD66_RS11575 or WP_000091263.1) and unknown gene) or (WP_000053415.1 or BD66_RS19230) | -
G1PPi: Glucose-1-phosphatase, irreversible | D-Glucose 1-phosphate + H2O → D-glucose + phosphate | cytosol | - | BD66_RS17815 | -
GLGC: glucose-1-phosphate adenylyltransferase | ATP + D-Glucose 1-phosphate + H+ → ADP alpha-D-glucoside(2-) + Diphosphate | cytosol | 2.7.7.27 | unknown gene and (WP_000253975.1 or BD66_RS05560) | -
HEXb: ATPD-glucose 6-phosphotransferase | ATP + beta D-glucose → ADP + beta-D-glucose 6-phosphate + H+ | cytosol | 2.7.1.1 | WP_000170346.1 or BD66_RS23420 | -
PEHL: 3-Phospho-D-erythronate hydro-lyase | 3-Phospho-D-erythronate ⇌ H2O + Phosphoenol-4-deoxy-3-tetrulosonate | cytosol | - | BD66_RS11140 or WP_009631208.1 | -
PEPCK: Phosphoenolpyruvate Carboxykinase (GTP) | GTP + Oxaloacetate → CO2 + GDP + Phosphoenolpyruvate | cytosol | 4.1.1.32 | BD66_RS04170 | -
PFK_2: Phosphofructokinase | ATP + D-Tagatose 6-phosphate → ADP + H+ + D-Tagatose 1,6-biphosphate | cytosol | 2.7.1.11 | (unknown gene and (BD66_RS11575 or WP_000091263.1)) or BD66_RS02655 or (WP_000053415.1 or BD66_RS19230) | -